R_gnavus (DriesClose/Validation-PaRMMoSaHN): sulfolactate degradation III
Organism: an organism or community that the file does not name
7 reactions and 2 genes.

- 2-Oxoglutarate + L-Aspartate <=> L-Glutamate + Oxaloacetate in the cytosol. L-Aspartate:2-oxoglutarate aminotransferase (EC 2.6.1.1), encoded by BPNJPA_14310.
- 2-Oxoglutarate + L-Phenylalanine <=> L-Glutamate + Phenylpyruvate in the cytosol. L-Phenylalanine:2-oxoglutarate aminotransferase (EC 2.6.1.1, 2.6.1.57, 2.6.1.27), encoded by BPNJPA_09290 or BPNJPA_14310.
- 2-Oxoglutarate + L-Tyrosine <=> L-Glutamate + p-hydroxyphenylpyruvate in the cytosol. L-Tyrosine:2-oxoglutarate aminotransferase (EC 2.6.1.1), encoded by BPNJPA_09290 or BPNJPA_14310.
- 2-Oxoglutarate + L-Cysteine <=> L-Glutamate + Mercaptopyruvate in the cytosol. L-Cysteine:2-oxoglutarate aminotransferase (EC 2.6.1.1), encoded by BPNJPA_14310.
- 2-Oxoglutarate + L-Cysteate <=> L-Glutamate + 3-Sulfopyruvate in the cytosol. L-Cysteate:2-oxoglutarate aminotransferase (EC 2.6.1.1), encoded by BPNJPA_14310.
- 2-Oxoglutarate + 3-Sulfinoalanine <=> L-Glutamate + 3-Sulfinopyruvate in the cytosol. 3-Sulfino-L-alanine:2-oxoglutarate aminotransferase (EC 2.6.1.1), encoded by BPNJPA_14310.
- 2-Oxoglutarate + (2S,4R)-2-amino-4-hydroxypentanedioate <=> L-Glutamate + (2R)-2-hydroxy-4-oxopentanedioate in the cytosol. L-erythro-4-Hydroxyglutamate:2-oxoglutarate aminotransferase (EC 2.6.1.1), encoded by BPNJPA_14310.

Genes: BPNJPA_14310, BPNJPA_09290